Purine metabolism in Mycobacterium tuberculosis K
Subsystem of 1249615.4 (emmamglass/PATHGENN), a genome-scale metabolic model of Mycobacterium tuberculosis K. It holds 61 reactions and 105 genes.
The model file names no subsystems; reactions are grouped by the subsystem or pathway that their identifiers have in BiGG, VMH, KEGG or MetaCyc, so a group may be only a fragment of its pathway.
The model names genes by KEGG entries, such as mrm:A7982_04648. These are probably homologs, not this organism's own genes.

1. Sulfate Adenylyltransferase, EC 2.7.7.4
   PPi + APS -> ATP + Sulfate  (cytosol)
   Genes: mrm:A7982_04648 or ate:Athe_1194 or rpc:RPC_4017 or bra:BRADO1063 or mtu:Rv1286 or alus:STSP2_00020 or mtur:CFBS_1366 or mno:Mnod_1799 or rpe:RPE_1761 or nmv:NITMOv2_0338

2. Adenylylsulfate Kinase, EC 2.7.1.25
   ATP + APS <-> 3-phosphoadenylylsulfate + ADP + H+  (cytosol)
   Genes: mrm:A7982_04648 or rpc:RPC_4017 or bra:BRADO1063 or mtu:Rv1286 or alus:STSP2_00020 or rpe:RPE_1761 or nmv:NITMOv2_0338

3. Adenylate Cyclase, Nucleus, EC 4.6.1.1
   ATP -> cAMP + PPi + H+  (cytosol)
   Genes: msa:Mycsm_03915 or lfs:HFV01_24045 or rpm:RSPPHO_00932 or rhl:LPU83_pLPU83d0820 or aez:C3E78_04475 or rut:FIU92_14725 or mmi:MMAR_4340 or mtc:MT1360 or mtun:MTUNDRAET4_3141 or mte:CCDC5079_1168 or sok:D0B54_19505 or bof:FQV39_14950 or lej:ETW24_18910 or suli:C1J05_11110 or mul:MUL_0150 or mtc:MT1362 or mte:CCDC5079_1222 or moc:BB934_38580 or mtl:CCDC5180_1490 or mtu:Rv1318c or ssan:NX02_18145 or mhib:MHIB_06320 or mmic:RN08_1798 or lep:Lepto7376_3062 or msb:LJ00_18780 or aba:Acid345_2395 or nog:GKE62_09715 or rca:Rcas_2253

4. Adenosine 3',5'-Phosphate 5'-Nucleotidohydrolase, Nucleus, EC 3.1.4.17, 3.1.4.53
   H2O + cAMP -> AMP + H+  (cytosol)
   Genes: fsy:FsymDg_3445

5. Guanylate Cyclase, Nucleus, EC 4.6.1.1, 4.6.1.2
   GTP -> cGMP + PPi + H+  (cytosol)
   Genes: msa:Mycsm_03915 or lfs:HFV01_24045 or rpm:RSPPHO_00932 or rhl:LPU83_pLPU83d0820 or aez:C3E78_04475 or rut:FIU92_14725 or mmi:MMAR_4340 or mtc:MT1360 or mtun:MTUNDRAET4_3141 or mte:CCDC5079_1168 or sok:D0B54_19505 or bof:FQV39_14950 or lej:ETW24_18910 or suli:C1J05_11110 or mul:MUL_0150 or mtc:MT1362 or mte:CCDC5079_1222 or moc:BB934_38580 or mtl:CCDC5180_1490 or mtu:Rv1318c or ssan:NX02_18145 or mhib:MHIB_06320 or mmic:RN08_1798 or lep:Lepto7376_3062 or msb:LJ00_18780 or aba:Acid345_2395 or nog:GKE62_09715 or rca:Rcas_2253

6. 3.6.4.9-RXN, EC 3.6.1.15, 3.6.1.3, 3.6.1.5
   H2O + ATP -> ADP + Phosphate + H+  (cytosol)
   Genes: tmai:FVE67_00670 or cmq:B840_02390 or rmr:Rmar_2454 or sti:Sthe_1816 or aaxa:NCTC10138_00241 or mtl:CCDC5180_0083 or mye:AB431_11110 or rsl:RPSI07_0096 or pdx:Psed_4360 or pfib:PI93_011165 or msv:Mesil_0133

7. 2'-Deoxyguanosine 5'-diphosphate:oxidized-thioredoxin, EC 1.17.4.1
   GDP + trdrd <-> dGDP + H2O + trdox  (cytosol)
   Genes: mtc:MT0244 or mtu:Rv1981c or mkr:MKOR_38700 or mtu:Rv0570

8. Dgmp Phosphotransferase, EC 2.7.4.12, 2.7.4.8
   dGMP + ATP + H+ <-> ADP + dGDP  (cytosol)
   Genes: mtu:Rv1389 or plan:A1s21148_03735

9. Dgdp Phosphotransferase, EC 2.7.4.6
   ATP + dGDP <-> ADP + dGTP  (cytosol)
   Genes: mte:CCDC5079_2258

10. dGTP triphosphohydrolase, EC 3.1.5.1
   dGTP + H2O <-> Deoxyguanosine + Triphosphate + H+  (cytosol)
   Genes: mtu:Rv2344c

11. 2'-Deoxyguanosine 5'-triphosphate diphosphohydrolase, EC 3.6.1.-, 3.6.1.19
   H2O + dGTP -> PPi + 2 H+ + dGMP  (cytosol)
   Genes: cst:CLOST_0588 or mte:CCDC5079_1242 or mtn:ERDMAN_1137

12. 2'-Deoxyguanosine 5'-monophosphate phosphohydrolase, EC 3.1.3.5
   H2O + dGMP -> Phosphate + Deoxyguanosine  (cytosol)
   Genes: bana:BARAN1_0251

13. dATP:pyruvate O2-phosphotransferase, EC 2.7.1.40
   Phosphoenolpyruvate + H+ + dGDP <-> Pyruvate + dGTP  (cytosol)
   Genes: mlp:MLM_2537 or mtu:Rv1617

14. GTP:pyruvate 2-O-phosphotransferase, EC 2.7.1.40
   GDP + Phosphoenolpyruvate + H+ <-> Pyruvate + GTP  (cytosol)
   Genes: mlp:MLM_2537 or mtu:Rv1617

15. dATP:pyruvate 2-O-phosphotransferase, EC 2.7.1.40
   Phosphoenolpyruvate + H+ + dADP <-> Pyruvate + dATP  (cytosol)
   Genes: mlp:MLM_2537 or mtu:Rv1617

16. Dadp Phosphotransferase, EC 2.7.4.6
   ATP + dADP <-> dATP + ADP  (cytosol)
   Genes: mte:CCDC5079_2258

17. 2'-Deoxyadenosine 5'-diphosphate:oxidized-thioredoxin, EC 1.17.4.1
   ADP + trdrd <-> dADP + H2O + trdox  (cytosol)
   Genes: mtc:MT0244 or mtu:Rv1981c or mkr:MKOR_38700 or mtu:Rv0570

18. Atp:Damp Phosphotransferase, EC 2.7.4.11, 2.7.4.3
   dAMP + ATP + H+ <-> ADP + dADP  (cytosol)
   Genes: mtu:Rv0733

19. Adp-Ribose Pyrophosphatase, EC 3.6.1.-, 3.6.1.13, 3.6.1.21
   ADPribose + H2O -> ribose-5-phosphate + AMP + 2 H+  (cytosol)
   Genes: gph:GEMMAAP_19720 or mta:Moth_1504

20. APS:ATP adenylyltransferase, EC 2.7.7.53
   ATP + APS -> AppppA + Sulfate + H+  (cytosol)
   Genes: apb:SAR116_1362 or mmal:CKJ54_13250 or plap:EAO79_07060 or mtu:Rv2613c

21. ADP:ATP adenylyltransferase, EC 2.7.7.53
   ATP + ADP -> Phosphate + H+ + AppppA  (cytosol)
   Genes: apb:SAR116_1362 or mmal:CKJ54_13250 or plap:EAO79_07060 or mtu:Rv2613c

22. XTP pyrophosphohydrolase, EC 3.6.1.-, 3.6.1.19, 3.6.1.66
   XTP + H2O -> XMP + PPi + 2 H+  (cytosol)
   Genes: cst:CLOST_0588 or mte:CCDC5079_1242 or mtn:ERDMAN_1137

23. IMP dehydrogenase, EC 1.1.1.205
   H2O + NAD + IMP <-> NADH + H+ + XMP  (cytosol)
   Genes: dun:FDZ78_11350 or cag:Cagg_3391 or mfv:Mfer_0194 or mtu:Rv1843c or pth:PTH_0801

24. Xanthosine 5'-Phosphate Phosphohydrolase, EC 3.1.3.5
   H2O + XMP -> Xanthosine + Phosphate  (cytosol)
   Genes: bana:BARAN1_0251

25. GTP diphosphohydrolase (diphosphate-forming), EC 3.6.1.19, 3.6.1.8
   H2O + GTP -> PPi + 2 H+ + GMP  (cytosol)
   Genes: cst:CLOST_0588 or mte:CCDC5079_1242 or mtn:ERDMAN_1137

26. Guanylate Kinase, EC 2.7.4.8
   GMP + ATP + H+ <-> ADP + GDP  (cytosol)
   Genes: mtu:Rv1389 or plan:A1s21148_03735

27. 5'-AMP nucleotidase, EC 3.1.3.5
   H2O + GMP <-> Guanosine + Phosphate  (cytosol)
   Genes: bana:BARAN1_0251

28. Hypoxanthine:Nad+ Oxidoreductase, EC 1.17.1.4
   HYXN + H2O + NAD <-> NADH + H+ + XAN  (cytosol)
   Genes: bsu:BSU32500 or amq:AMETH_3082 or bcl:ABC3744 or sxi:SXIM_02180

29. Xanthine Dehydrogenase, EC 1.1.1.204, 1.17.1.4
   XAN + H2O + NAD <-> NADH + H+ + Urate  (cytosol)
   Genes: bsu:BSU32500 or amq:AMETH_3082 or bcl:ABC3744 or sxi:SXIM_02180

30. Urate,Nadh:Oxygen Oxidoreductase (5-Hydroxyisourate Forming), EC 1.14.13.113
   Urate + NADH + O2 + H+ -> 5-Hydroxyisourate + H2O + NAD  (cytosol)
   Genes: kgy:EHF36_08190 or gmr:GmarT_00540

31. Xmp:Pyrophosphate Phosphoribosyltransferase, EC 2.4.2.22, 2.4.2.8
   PRPP + XAN -> PPi + H+ + XMP  (cytosol)
   Genes: mxe:MYXE_04530

32. ADENPRIBOSYLTRAN-RXN, EC 2.4.2.7, 2.4.2.8
   PRPP + Adenine -> PPi + AMP + H+  (cytosol)
   Genes: mte:CCDC5079_2383 or syf:Synpcc7942_2454 or mxe:MYXE_04530

33. Diphosphate 5-Phospho-Alpha-D-Ribosyltransferase, EC 2.4.2.22, 2.4.2.7, 2.4.2.8
   Guanine + PRPP -> PPi + H+ + GMP  (cytosol)
   Genes: mte:CCDC5079_2383 or syf:Synpcc7942_2454 or mxe:MYXE_04530

34. 1-(5'-Phosphoribosyl)-5-Amino-4-Imidazolecarboxamide:Pyrophosphate Phosphoribosyltransferase, EC 2.4.2.7
   5-Amino-4-imidazolecarboxyamide + PRPP -> AICAR + PPi + H+  (cytosol)
   Genes: mte:CCDC5079_2383 or syf:Synpcc7942_2454

35. 6-N-(1,2-Dicarboxyethyl)Amp Amp-Lyase, EC 4.3.2.2
   SAICAR <-> Fumarate + AICAR  (cytosol)
   Genes: mtu:Rv0777

36. 6-N-(1,2-dicarboxyethyl)AMP AMP-lyase, EC 4.3.2.2
   Adenylosuccinate <-> AMP + Fumarate  (cytosol)
   Genes: mtu:Rv0777

37. 10-Formyltetrahydrofolate:5'-phosphoribosyl-5-amino-4-, EC 2.1.2.3
   10-Formyltetrahydrofolate + AICAR <-> FAICAR + Tetrahydrofolate  (cytosol)
   Genes: mtu:Rv0957

38. Phosphoribosylglycinamide Formyltransferase, EC 2.1.2.2
   10-Formyltetrahydrofolate + GAR <-> H+ + Tetrahydrofolate + N-Formyl-GAR  (cytosol)
   Genes: mte:CCDC5079_0363 or mte:CCDC5079_0882

39. Phosphoribosylformylglycinamidine Synthase, EC 6.3.5.3
   L-Glutamine + N-Formyl-GAR + H2O + ATP -> Phosphate + 5'-Phosphoribosylformylglycinamidine + ADP + L-Glutamate + H+  (cytosol)
   Genes: opr:Ocepr_0685 or taci:TDSAC_1210

40. Phosphoribosylformylglycinamidine Cyclo-Ligase, EC 6.3.3.1
   ATP + 5'-Phosphoribosylformylglycinamidine <-> AIR + ADP + Phosphate + H+  (cytosol)
   Genes: mtu:Rv0809

41. IMP 1,2-hydrolase (decyclizing), EC 2.1.2.3, 3.5.4.10
   FAICAR -> H2O + IMP  (cytosol)
   Genes: mtu:Rv0957

42. ADENYLOSUCCINATE-SYNTHASE-RXN, EC 6.3.4.4
   IMP + GTP + L-Aspartate -> Adenylosuccinate + Phosphate + GDP + 2 H+  (cytosol)
   Genes: mtu:Rv0357c

43. 5'-AMP nucleotidase, EC 3.1.3.5, 3.1.3.99
   H2O + IMP <-> Inosine + Phosphate  (cytosol)
   Genes: bana:BARAN1_0251

44. ATP:IDP phosphotransferase, EC 2.7.4.6
   ATP + IDP <-> ADP + ITP  (cytosol)
   Genes: mte:CCDC5079_2258

45. Inosine 5'-triphosphate pyrophosphohydrolase, EC 3.6.1.-, 3.6.1.19, 3.6.1.8
   H2O + ITP -> PPi + 2 H+ + IMP  (cytosol)
   Genes: cst:CLOST_0588 or mte:CCDC5079_1242 or mtn:ERDMAN_1137

46. ATP:ADP phosphatransferase
   ->
   Genes: mte:CCDC5079_2258 Closed in the default model.

47. Gdp Phosphotransferase, EC 2.7.4.6
   ATP + GDP <-> ADP + GTP  (cytosol)
   Genes: mte:CCDC5079_2258

48. Atp:Didp Phosphotransferase, EC 2.7.4.6
   dIDP + ATP <-> dITP + ADP  (cytosol)
   Genes: mte:CCDC5079_2258

49. 2'-Deoxyinosine-5'-triphosphate pyrophosphohydrolase, EC 3.6.1.-, 3.6.1.19
   dITP + H2O -> dIMP + PPi + 2 H+  (cytosol)
   Genes: cst:CLOST_0588 or mte:CCDC5079_1242 or mtn:ERDMAN_1137

50. Adenylokinase, EC 2.7.4.3
   ATP + AMP + H+ <-> 2 ADP  (cytosol)
   Genes: mtu:Rv0733

51. Hypoxanthine Phosphoribosyltransferase, EC 2.4.2.8
   PRPP + HYXN -> PPi + H+ + IMP  (cytosol)
   Genes: mxe:MYXE_04530

52. Gtp Diphosphokinase, EC 2.7.6.5
   ATP + GTP <-> AMP + 2 H+ + Guanosine 5'-triphosphate,3'-diphosphate  (cytosol)
   Genes: cdz:CD31A_1681 or mtu:Rv2583c

53. Guanosine-5'-Triphosphate,3'-Diphosphate Pyrophosphatase, EC 3.6.1.11, 3.6.1.40
   Guanosine 5'-triphosphate,3'-diphosphate + H2O -> Guanosine 3',5'-bis(diphosphate) + Phosphate + H+  (cytosol)
   Genes: cig:E7741_11400 or mtu:Rv1026 or mtc:MT0516

54. Guanosine-3',5'-bis(diphosphate) 3'-pyrophosphohydrolase, EC 3.1.7.2
   H2O + Guanosine 3',5'-bis(diphosphate) -> PPi + GDP  (cytosol)
   Genes: mtu:Rv2583c

55. Phosphoribosylaminoimidazole-Succinocarboxamide Synthetase, EC 6.3.2.6
   5'-Phosphoribosyl-4-carboxy-5-aminoimidazole + ATP + L-Aspartate -> ADP + Phosphate + 2 H+ + SAICAR  (cytosol)
   Genes: pra:PALO_01055 or mtu:Rv0780

56. 5'-Nucleotidase, EC 3.1.3.5
   H2O + AMP -> Phosphate + Adenosine  (cytosol)
   Genes: bana:BARAN1_0251

57. ADENOSINE-KINASE-RXN, EC 2.7.1.20, 2.7.1.74
   ATP + Adenosine -> ADP + AMP + H+  (cytosol)
   Genes: mtu:Rv2202c

58. 2'-Deoxyadenosine 5'-monophosphate phosphohydrolase, EC 3.1.3.5
   H2O + dAMP -> Deoxyadenosine + Phosphate  (cytosol)
   Genes: bana:BARAN1_0251

59. Glutamine Ribosylpyrophosphate 5-Phosphate Amidotransferase, EC 2.4.2.14
   H2O + L-Glutamine + PRPP -> PPi + L-Glutamate + H+ + 5-Phosphoribosylamine  (cytosol)
   Genes: mte:CCDC5079_0746

60. Phosphoribosylglycinamide Synthetase, EC 6.3.4.13
   5-Phosphoribosylamine + ATP + Glycine -> ADP + Phosphate + H+ + GAR  (cytosol)
   Genes: mtw:CQW49_04980 or mtu:Rv0772

61. Guanine Deaminase, EC 3.5.4.3
   H2O + H+ + Guanine -> NH3 + XAN  (cytosol)
   Genes: snr:SNOUR_36115

Genes: mrm:A7982_04648, ate:Athe_1194, rpc:RPC_4017, bra:BRADO1063, mtu:Rv1286, alus:STSP2_00020, mtur:CFBS_1366, mno:Mnod_1799, rpe:RPE_1761, nmv:NITMOv2_0338, opr:Ocepr_0685, taci:TDSAC_1210, mtu:Rv2344c, msa:Mycsm_03915, lfs:HFV01_24045, rpm:RSPPHO_00932, rhl:LPU83_pLPU83d0820, aez:C3E78_04475, rut:FIU92_14725, mmi:MMAR_4340, mtc:MT1360, mtun:MTUNDRAET4_3141, mte:CCDC5079_1168, sok:D0B54_19505, bof:FQV39_14950, lej:ETW24_18910, suli:C1J05_11110, mul:MUL_0150, mtc:MT1362, mte:CCDC5079_1222, moc:BB934_38580, mtl:CCDC5180_1490, mtu:Rv1318c, ssan:NX02_18145, mhib:MHIB_06320, mmic:RN08_1798, lep:Lepto7376_3062, msb:LJ00_18780, aba:Acid345_2395, nog:GKE62_09715, rca:Rcas_2253, tmai:FVE67_00670, cmq:B840_02390, rmr:Rmar_2454, sti:Sthe_1816, aaxa:NCTC10138_00241, mtl:CCDC5180_0083, mye:AB431_11110, rsl:RPSI07_0096, pdx:Psed_4360, pfib:PI93_011165, msv:Mesil_0133, mtc:MT0244, mtu:Rv1981c, mkr:MKOR_38700, mtu:Rv0570, gph:GEMMAAP_19720, mta:Moth_1504, kgy:EHF36_08190, gmr:GmarT_00540, mtu:Rv0357c, apb:SAR116_1362, mmal:CKJ54_13250, plap:EAO79_07060, mtu:Rv2613c, mtu:Rv1389, plan:A1s21148_03735, cst:CLOST_0588, mte:CCDC5079_1242, mtn:ERDMAN_1137, bsu:BSU32500, amq:AMETH_3082, bcl:ABC3744, sxi:SXIM_02180, dun:FDZ78_11350, cag:Cagg_3391, mfv:Mfer_0194, mtu:Rv1843c, pth:PTH_0801, mte:CCDC5079_2383, syf:Synpcc7942_2454, mxe:MYXE_04530, mte:CCDC5079_0363, mte:CCDC5079_0882, fsy:FsymDg_3445, mte:CCDC5079_2258, cig:E7741_11400, mtu:Rv1026, mtc:MT0516, mtu:Rv0777, mtu:Rv0733, cdz:CD31A_1681, mtu:Rv2583c, mtu:Rv2202c, mtw:CQW49_04980, mtu:Rv0772, mlp:MLM_2537, mtu:Rv1617, mtu:Rv0957, pra:PALO_01055, mtu:Rv0780, mtu:Rv0809, bana:BARAN1_0251, mte:CCDC5079_0746, snr:SNOUR_36115